A KEGG organism pathway
Organism: Helicobacter pylori HPAG1 (Prokaryotes > Bacteria > Campylobacterota > Helicobacter)
Genes are placed on KEGG's reference pathway by orthology. The organism may not use every step.

Genes:
  HPAG1_1481: DNA polymerase III epsilon subunit [K02342; EC 2.7.7.7]
  HPAG1_1455: DNA polymerase III alpha-subunit [K02337; EC 2.7.7.7]
  HPAG1_0702: DNA polymerase III gamma and tau subunits [K02343; EC 2.7.7.7]
  HPAG1_1173: DNA polymerase III delta prime subunit [K02341; EC 2.7.7.7]
  HPAG1_1190: DNA polymerase III holoenzyme delta subunit [K02340; EC 2.7.7.7]
  HPAG1_0476: DNA polymerase III beta-subunit [K02338; EC 2.7.7.7]
  HPAG1_1309: replicative DNA helicase [K02314; EC 5.6.2.3]
  HPAG1_0012: DNA primase [K02316; EC 2.7.7.101]
  HPAG1_1188: single-strand DNA-binding protein [K03111]
  HPAG1_0646: ribonuclease H [K03469; EC 3.1.26.4]
  HPAG1_1268: ribonuclease HII [K03470; EC 3.1.26.4]
  HPAG1_0596: DNA ligase [K01972; EC 6.5.1.2]

This pathway is DNA replication - Helicobacter pylori HPAG1.
KEGG pathway hpa03030
Class: Genetic Information Processing > Replication and repair
